Galactose metabolism in an organism or community that the file does not name
Subsystem of bin31_IDBA_re-assembly_contigs.fa_assembly.RAST.mdl (vicru93/Community-scale-metabolic-modelling-in-AD), a genome-scale metabolic model of an organism or community that the file does not name. It holds 10 reactions and 13 genes.
The model file names no subsystems; reactions are grouped by the subsystem or pathway that their identifiers have in BiGG, VMH, KEGG or MetaCyc, so a group may be only a fragment of its pathway.

- UTP + D-Tagatose 6-phosphate -> UDP + H+ + D-Tagatose 1,6-biphosphate in the cytosol. UTP:D-Tagatose 6-phosphate 1-phosphotransferase (EC 2.7.1.11), encoded by bin31_IDBA_re-assembly_contigs.fa_assembly.RAST.CDS.172 and bin31_IDBA_re-assembly_contigs.fa_assembly.RAST.CDS.172_mRNA.
- ATP + D-Tagatose 6-phosphate <-> ADP + H+ + D-Tagatose 1,6-biphosphate in the cytosol. ATP:D-tagatose-6-phosphate 1-phosphotransferase (EC 2.7.1.144, 2.7.1.56, 2.7.1.11), encoded by bin31_IDBA_re-assembly_contigs.fa_assembly.RAST.CDS.172 and bin31_IDBA_re-assembly_contigs.fa_assembly.RAST.CDS.172_mRNA.
- ITP + D-Tagatose 6-phosphate <-> H+ + IDP + D-Tagatose 1,6-biphosphate in the cytosol. ITP:D-Tagatose 6-phosphate 1-phosphotransferase (EC 2.7.1.11), encoded by bin31_IDBA_re-assembly_contigs.fa_assembly.RAST.CDS.172 and bin31_IDBA_re-assembly_contigs.fa_assembly.RAST.CDS.172_mRNA.
- CTP + D-Tagatose 6-phosphate -> H+ + CDP + D-Tagatose 1,6-biphosphate in the cytosol. CTP:D-Tagatose 6-phosphate 1-phosphotransferase (EC 2.7.1.11), encoded by bin31_IDBA_re-assembly_contigs.fa_assembly.RAST.CDS.172 and bin31_IDBA_re-assembly_contigs.fa_assembly.RAST.CDS.172_mRNA.
- H2O + Stachyose <-> D-Fructose + Manninotriose in the cytosol. Stachyose fructohydrolase (EC 3.2.1.26), encoded by bin31_IDBA_re-assembly_contigs.fa_assembly.RAST.CDS.784.
- UDP-glucose <-> UDP-galactose in the cytosol. UDPglucose 4-epimerase (EC 5.1.3.2), encoded by bin31_IDBA_re-assembly_contigs.fa_assembly.RAST.CDS.791_mRNA and bin31_IDBA_re-assembly_contigs.fa_assembly.RAST.CDS.1158 and bin31_IDBA_re-assembly_contigs.fa_assembly.RAST.CDS.950_mRNA and bin31_IDBA_re-assembly_contigs.fa_assembly.RAST.CDS.1158_mRNA and bin31_IDBA_re-assembly_contigs.fa_assembly.RAST.CDS.791 and bin31_IDBA_re-assembly_contigs.fa_assembly.RAST.CDS.950.
- UDP-galactose <-> UDP-D-galacto-1,4-furanose in the cytosol. UDP-D-galactopyranose furanomutase (EC 5.4.99.9), encoded by bin31_IDBA_re-assembly_contigs.fa_assembly.RAST.CDS.1614 and bin31_IDBA_re-assembly_contigs.fa_assembly.RAST.CDS.1614_mRNA.
- H2O + Sucrose -> D-Glucose + D-Fructose in the cytosol. sucrose glucohydrolase (EC 3.2.1.48, 3.2.1.10, 3.2.1.20), encoded by bin31_IDBA_re-assembly_contigs.fa_assembly.RAST.CDS.784.
- H2O + N-Acetyl-D-galactosamine 6-phosphate <-> Acetate + D-Galactosamine 6-phosphate in the cytosol. N-Acetyl-D-galactosamine 6-phosphate amidohydrolase (EC 3.5.1.25), encoded by bin31_IDBA_re-assembly_contigs.fa_assembly.RAST.CDS.1219 and bin31_IDBA_re-assembly_contigs.fa_assembly.RAST.CDS.1219_mRNA.
- H2O + Melitose -> D-Fructose + Melibiose in the cytosol. Raffinose fructohydrolase (EC 3.2.1.26), encoded by bin31_IDBA_re-assembly_contigs.fa_assembly.RAST.CDS.784.

Genes: bin31_IDBA_re-assembly_contigs.fa_assembly.RAST.CDS.172, bin31_IDBA_re-assembly_contigs.fa_assembly.RAST.CDS.172_mRNA, bin31_IDBA_re-assembly_contigs.fa_assembly.RAST.CDS.784, bin31_IDBA_re-assembly_contigs.fa_assembly.RAST.CDS.791_mRNA, bin31_IDBA_re-assembly_contigs.fa_assembly.RAST.CDS.1158, bin31_IDBA_re-assembly_contigs.fa_assembly.RAST.CDS.950_mRNA, bin31_IDBA_re-assembly_contigs.fa_assembly.RAST.CDS.1158_mRNA, bin31_IDBA_re-assembly_contigs.fa_assembly.RAST.CDS.791, bin31_IDBA_re-assembly_contigs.fa_assembly.RAST.CDS.950, bin31_IDBA_re-assembly_contigs.fa_assembly.RAST.CDS.1614, bin31_IDBA_re-assembly_contigs.fa_assembly.RAST.CDS.1614_mRNA, bin31_IDBA_re-assembly_contigs.fa_assembly.RAST.CDS.1219, bin31_IDBA_re-assembly_contigs.fa_assembly.RAST.CDS.1219_mRNA